One subsystem of 12918_2018_542_MOESM2_ESM (PNNL-CompBio/Yarrowia-Modeling), a genome-scale metabolic model of Yarrowia lipolytica CLIB122: 41 reactions and 6 genes.

1. 3 4 hydroxyphenyl pyruvate peroxisomal transport via proton symport
   H [cytoplasm] + 3 4 Hydroxyphenyl pyruvate [cytoplasm] ⇌ 3 4 Hydroxyphenyl pyruvate [peroxisome] + H [peroxisome]

2. 4 hydroxy 2 oxoglutarate peroxisomal transport via diffusion
   4 Hydroxy 2 oxoglutarate [cytoplasm] ⇌ 4 Hydroxy 2 oxoglutarate [peroxisome]

3. acetylcarnitine transport out of peroxisome
   O_Acetylcarnitine [peroxisome] → O_Acetylcarnitine [cytoplasm]

4. acetate transport peroxisomal
   Acetate [cytoplasm] ⇌ Acetate [peroxisome]

5. aspartate glutamate peroxisomal shuttle
   L_Aspartate [cytoplasm] + L_Glutamate [peroxisome] ⇌ L_Glutamate [cytoplasm] + L_Aspartate [peroxisome]

6. AMPATP transporter peroxisomal
   ATP [cytoplasm] + H [peroxisome] + AMP [peroxisome] → H [cytoplasm] + AMP [cytoplasm] + ATP [peroxisome]
   Genes: YALI0E03058g

7. ADPATP transporter peroxisomal YL
   ATP [cytoplasm] + H [peroxisome] + ADP [peroxisome] → H [cytoplasm] + ADP [cytoplasm] + ATP [peroxisome]
   Genes: YALI0E03058g

8. CO2 peroxisomal transport
   CO2 [cytoplasm] ⇌ CO2 [peroxisome]

9. carnitine acetylcarnitine carrier peroxisomal
   O_Acetylcarnitine [peroxisome] + L_Carnitine [cytoplasm] → O_Acetylcarnitine [cytoplasm] + L_Carnitine [peroxisome]

10. carnitine transport into peroxsiome
   L_Carnitine [cytoplasm] → L_Carnitine [peroxisome]

11. cystathione peroxisomal transport
   L_Cystathionine [cytoplasm] ⇌ L_Cystathionine [peroxisome]

12. L erythro 4 hydroxyglutamate peroxisomal transport via diffusion
   L erythro 4 Hydroxyglutamate [cytoplasm] ⇌ L erythro 4 Hydroxyglutamate [peroxisome]

13. fatty acid peroxisomal transport
   Decanoate n C100 [cytoplasm] → Decanoate n C100 [peroxisome]
   Genes: YALI0C04092g

14. fatty acid peroxisomal transport
   Dodecanoate n C120 [cytoplasm] → Dodecanoate n C120 [peroxisome]
   Genes: YALI0C04092g

15. fatty acid peroxisomal transport via ABC system
   ATP [peroxisome] + H2O [peroxisome] + Tetradecanoyl CoA n C140CoA [cytoplasm] → H [peroxisome] + Tetradecanoyl CoA n C140CoA [peroxisome] + ADP [peroxisome] + Phosphate [peroxisome]
   Genes: YALI0A06655g and YALI0D04246g

16. fatty acid peroxisomal transport
   tetradecanoate n C140 [cytoplasm] → tetradecanoate n C140 [peroxisome]

17. fatty acid peroxisomal transport via ABC system
   ATP [peroxisome] + H2O [peroxisome] + Tetradecenoyl CoA n C141CoA [cytoplasm] → H [peroxisome] + ADP [peroxisome] + Phosphate [peroxisome] + Tetradecenoyl CoA n C141CoA [peroxisome]
   Genes: YALI0A06655g and YALI0D04246g

18. fatty acid peroxisomal transport
   tetradecenoate n C141 [cytoplasm] → tetradecenoate n C141 [peroxisome]

19. fatty acyl CoA peroxisomal transport via ABC system
   ATP [peroxisome] + Palmitoyl CoA n C160CoA [cytoplasm] + H2O [peroxisome] → H [peroxisome] + Palmitoyl CoA n C160CoA [peroxisome] + ADP [peroxisome] + Phosphate [peroxisome]
   Genes: YALI0A06655g and YALI0D04246g

20. fatty acid peroxisomal transport
   Hexadecanoate n C160 [cytoplasm] → Hexadecanoate n C160 [peroxisome]

21. fatty acyl CoA peroxisomal transport via ABC system
   ATP [peroxisome] + Hexadecenoyl CoA n C161CoA [cytoplasm] + H2O [peroxisome] → H [peroxisome] + ADP [peroxisome] + Phosphate [peroxisome] + Hexadecenoyl CoA n C161CoA [peroxisome]
   Genes: (YALI0A06655g) and (YALI0D04246g)

22. fatty acid peroxisomal transport
   Hexadecenoate n C161 [cytoplasm] → Hexadecenoate n C161 [peroxisome]

23. fatty acyl CoA transport via ABC system
   ATP [peroxisome] + Stearoyl CoA n C180CoA [cytoplasm] + H2O [peroxisome] → H [peroxisome] + Stearoyl CoA n C180CoA [peroxisome] + ADP [peroxisome] + Phosphate [peroxisome]
   Genes: YALI0A06655g and YALI0D04246g

24. fatty acyl CoA peroxisomal transport via ABC system
   ATP [peroxisome] + Octadecenoyl CoA n C181CoA [cytoplasm] + H2O [peroxisome] → H [peroxisome] + ADP [peroxisome] + Phosphate [peroxisome] + Octadecenoyl CoA n C181CoA [peroxisome]
   Genes: YALI0A06655g and YALI0D04246g

25. fatty acyl CoA peroxisomal transport via ABC system
   ATP [peroxisome] + Octadecynoyl CoA n C182CoA [cytoplasm] + H2O [peroxisome] → H [peroxisome] + ADP [peroxisome] + Phosphate [peroxisome] + Octadecynoyl CoA n C182CoA [peroxisome]
   Genes: YALI0A06655g and YALI0D04246g

26. fatty acid peroxisomal transport
   tetracosanoate n C240 [cytoplasm] → tetracosanoate n C240 [peroxisome]
   Genes: YALI0E16016g

27. fatty acid peroxisomal transport
   hexacosanoate n C260 [cytoplasm] → hexacosanoate n C260 [peroxisome]
   Genes: YALI0E16016g

28. fatty acid peroxisomal transport
   octanoate n C80 [cytoplasm] → octanoate n C80 [peroxisome]
   Genes: YALI0C04092g

29. glyoxylate transport peroxisomal
   Glyoxylate [cytoplasm] ⇌ Glyoxylate [peroxisome]

30. H2O transport peroxisomal
   H2O [cytoplasm] ⇌ H2O [peroxisome]

31. Homocysteine peroxisomal transport via proton symport
   H [cytoplasm] + L_Homocysteine [cytoplasm] ⇌ H [peroxisome] + L_Homocysteine [peroxisome]

32. ammonia peroxisomal transport
   Ammonium [cytoplasm] ⇌ Ammonium [peroxisome]

33. NMN peroxisomal transport via proton symport
   H [cytoplasm] + NMN [cytoplasm] ⇌ H [peroxisome] + NMN [peroxisome]

34. phosphate peroxisomal transport via proton symport
   H [cytoplasm] + Phosphate [cytoplasm] ⇌ H [peroxisome] + Phosphate [peroxisome]

35. pyruvate peroxisomal transport via proton symport
   H [cytoplasm] + Pyruvate [cytoplasm] ⇌ H [peroxisome] + Pyruvate [peroxisome]

36. tyrosine peroxisomal transport via proton symport
   H [cytoplasm] + L_Tyrosine [cytoplasm] ⇌ H [peroxisome] + L_Tyrosine [peroxisome]

37. fatty acid peroxisomal transport YL
   hexanoate [cytoplasm] → hexanoate [peroxisome]
   Genes: YALI0E16775g

38. fatty acid peroxisomal transport YL
   butanoate [cytoplasm] → butanoate [peroxisome]
   Genes: YALI0E16775g

39. citratemalate antiport into peroxisome
   L_Malate [cytoplasm] + Citrate [peroxisome] ⇌ Citrate [cytoplasm] + L_Malate [peroxisome]

40. citrateisocitrate antiport into peroxisome
   Citrate [cytoplasm] + Isocitrate [peroxisome] ⇌ Isocitrate [cytoplasm] + Citrate [peroxisome]

41. malateoxaloacetate shuttle
   Oxaloacetate [cytoplasm] + L_Malate [peroxisome] ⇌ L_Malate [cytoplasm] + Oxaloacetate [peroxisome]

Subsystem: Transport Peroxisomal